Nitrogen metabolism - Leisingera sp. NJS201
KEGG pathway lev00910
Organism: Leisingera sp. NJS201 (Prokaryotes > Bacteria > Alphaproteobacteria > Leisingera)
Derived from the reference map by orthology, which does not show that the pathway is active here.
Class: Metabolism > Energy metabolism

The biological process of the nitrogen cycle is a complex interplay among different microorganisms catalyzing different reactions, where nitrogen is found in various oxidation states ranging from +5 in nitrate to -3 in ammonia. The core nitrogen cycle involves four reduction pathways and two oxidation pathways. Nitrogen fixation is the process of reducing atmospheric molecular nitrogen to ammonia, a biologically useful reduced form incorporated into amino acids and other vital compounds. The ability of fixing atmospheric nitrogen by the nitrogenase enzyme complex is present in restricted prokaryotes (diazotrophs). The other reduction pathways are assimilatory nitrate reduction and dissimilatory nitrate reduction both for conversion to ammonia, and denitrification. Denitrification is a respiration in which nitrate or nitrite is reduced as a terminal electron acceptor under low oxygen or anoxic conditions, producing gaseous nitrogen compounds (N2, NO and N2O) to the atmosphere. The two oxidation pathways are nitrification and anaerobic ammonium oxidation (anammox). Nitrification is the oxidation of ammonia (NH3) with oxygen into nitrite followed by the oxidation of nitrite into nitrate. The first step is performed by ammonia-oxidizing microorganisms (e.g., Nitrosomonas and Nitrosococcus) and the second step by nitrite-oxidizing microorganisms (e.g., Nitrobacter). Anammox is a biochemical process of oxidizing ammonium (NH4+) into dinitrogen gas (N2) using nitrite as an electron acceptor. It occurs in the anammoxosome, a membrane bound compartment inside the cytoplasm, of anammox bacteria (e.g., Planctomycetes).

Denitrification, nitrate => nitrogen (module M00529, partly present):
1. Nitrate <=> Nitrite. Nitrite + Acceptor + H2O <=> Nitrate + Reduced acceptor (R00798, EC 1.7.99.-). Catalysed by nitrate reductase (cytochrome): napA (ETW23_21235); nitrate reductase (cytochrome), electron transfer subunit: ETW23_21240.
* Alternative to step 1: Nitrate => Nitrite. 2 Ferrocytochrome + Nitrate <=> 2 Ferricytochrome + Nitrite + H2O (R03071, EC 1.9.6.1). Catalysed by nitrate reductase (cytochrome): napA.
2. Nitrite => Nitric oxide. Nitric oxide + H2O + Ferricytochrome c <=> Nitrite + Ferrocytochrome c + H+ (R00783, EC 1.7.2.1). Catalysed by nitrite reductase (NO-forming): nirK (ETW23_20610). Alternatively: Nitric oxide + H2O + Oxidized azurin <=> Nitrite + Reduced azurin + H+ (R00785, EC 1.7.2.1). Catalysed by nitrite reductase (NO-forming): nirK.
3. Nitric oxide => Nitrous oxide. 2 Nitric oxide + 2 Ferrocytochrome c + 2 H+ <=> Nitrous oxide + 2 Ferricytochrome c + H2O (R00294, EC 1.7.2.5). Catalysed by nitric oxide reductase subunit C: ETW23_04070.
4. Nitrous oxide => Nitrogen. Nitrogen + 2 Ferricytochrome c + H2O <=> Nitrous oxide + 2 Ferrocytochrome c + 2 H+ (R02804, EC 1.7.2.4). Catalysed by nitrous-oxide reductase: nosZ (ETW23_14970).

Further reactions:
* Ammonia => L-Glutamine. ATP + L-Glutamate + Ammonia <=> ADP + Orthophosphate + L-Glutamine (R00253, EC 6.3.1.2). Catalysed by glutamine synthetase: ETW23_04295, ETW23_11980, ETW23_11990, ETW23_15695, ETW23_15800.
* L-Glutamate <=> Ammonia. L-Glutamate + NAD+ + H2O <=> 2-Oxoglutarate + Ammonia + NADH + H+ (R00243, EC 1.4.1.3). Catalysed by glutamate dehydrogenase (NAD(P)+): ETW23_05470.
* L-Glutamate <=> Ammonia. L-Glutamate + NADP+ + H2O <=> 2-Oxoglutarate + Ammonia + NADPH + H+ (R00248, EC 1.4.1.13, 1.4.1.3). Catalysed by glutamate dehydrogenase (NAD(P)+): ETW23_05470; glutamate synthase (NADPH) large chain: gltB (ETW23_19860); glutamate synthase (NADPH) small chain: ETW23_19870.
* L-Glutamine => L-Glutamate. 2 L-Glutamate + NADP+ <=> L-Glutamine + 2-Oxoglutarate + NADPH + H+ (R00114, EC 1.4.1.13). Catalysed by glutamate synthase (NADPH) large chain: gltB; glutamate synthase (NADPH) small chain: ETW23_19870.
* CO2 => HCO3-. HCO3- + H+ <=> CO2 + H2O (R10092, EC 4.2.1.1). Catalysed by carbonic anhydrase: ETW23_21645.
* 2-Nitropropane => Nitrite. Ethylnitronate + Oxygen + Reduced FMN <=> Acetaldehyde + Nitrite + FMN + H2O (R00025, EC 1.13.12.16). Catalysed by nitronate monooxygenase: ETW23_01145.
